Cysteine and methionine metabolism in Veillonella parvula HSIVP1
Subsystem of 1316254.3 (emmamglass/PATHGENN), a genome-scale metabolic model of Veillonella parvula HSIVP1. It holds 30 reactions and 38 genes.
The model file names no subsystems; reactions are grouped by the subsystem or pathway that their identifiers have in BiGG, VMH, KEGG or MetaCyc, so a group may be only a fragment of its pathway.
The model names genes by KEGG entries, such as vpr:Vpar_1522. These are probably homologs, not this organism's own genes.

- L-Serine ⇌ Dehydroalanine + H2O in the cytosol. L-Serine hydro-lyase (deaminating) (EC 4.3.1.17), encoded by vpr:Vpar_1522 or vpr:Vpar_1523.
- Acetyl-CoA + L-Serine ⇌ CoA + O-Acetyl-L-serine in the cytosol. Serine Acetyltransferase (EC 2.3.1.30), encoded by vpr:Vpar_0142 or tte:TTE2316.
- H2S + O-Acetyl-L-serine → Acetate + L-Cysteine in the cytosol. Cysteine Synthase (EC 2.5.1.47, 2.5.1.65), encoded by vpr:Vpar_0141 or vpr:Vpar_1580.
- O-Acetyl-L-homoserine + L-Cysteine → Acetate + H+ + Cystathionine in the cytosol. O-Acetyl-L-Homoserine Succinate-Lyase (Adding Cysteine) (EC 2.5.1.48), encoded by vpr:Vpar_0266 or mcb:Mycch_4083.
- L-Cysteine + O-Succinyl-L-homoserine → (2R)-2-azaniumyl-4-{[(2R)-2-azaniumyl-2-carboxylatoethyl]sulfanyl}butanoate + Succinate + H+ in the cytosol. O-Succinylhomoserine (Thiol)-Lyase (EC 2.5.1.48, 4.2.99.9), encoded by vpr:Vpar_0266 or mcb:Mycch_4083.
- H2O + (2R)-2-azaniumyl-4-{[(2R)-2-azaniumyl-2-carboxylatoethyl]sulfanyl}butanoate → NH3 + Pyruvate + Homocysteine in the cytosol. Beta-cystathionase (EC 4.4.1.8), encoded by vpr:Vpar_0267 or vdn:NCTC11831_01883.
- Mercaptopyruvate + Sulfite ⇌ Pyruvate + H2S2O3 in the cytosol. 3-Mercaptopyruvate:cyanide sulfurtransferase (EC 2.8.1.2), encoded by vpr:Vpar_1555 or ipo:Ilyop_2771.
- L-Cystine + H2O ⇌ Thiocysteine + NH3 + Pyruvate in the cytosol. L-Cystine L-Cysteine-Lyase (Deaminating) (EC 4.4.1.1, 4.4.1.8), encoded by vpr:Vpar_0267 or vdn:NCTC11831_01883.
- Homocysteine + S-Adenosyl-L-methionine → L-Methionine + S-Adenosyl-homocysteine + H+ in the cytosol. S-Adenosyl-L-methionine:L-homocysteine S-methyltransferase (EC 2.1.1.10), encoded by vpr:Vpar_0359.
- DNA cytosine + S-Adenosyl-L-methionine ⇌ DNA 5-methylcytosine + S-Adenosyl-homocysteine + H+ in the cytosol. DNA (cytosine-5-)-methyltransferase (EC 2.1.1.37), encoded by ank:AnaeK_3948 or dsw:QR90_05065 or sgq:SGLAD_v1c04160 or camz:CVIC12175_0995.
- H2O + S-Adenosyl-homocysteine ⇌ Adenosine + Homocysteine in the cytosol. ADENOSYLHOMOCYSTEINASE-RXN (EC 3.3.1.1), encoded by vpr:Vpar_0947.
- 5-Methyltetrahydrofolate + Homocysteine ⇌ L-Methionine + Tetrahydrofolate in the cytosol. 5-Methyltetrahydrofolate:L-homocysteine S-methyltransferase (EC 2.1.1.13), encoded by vpr:Vpar_1850 or eel:EUBELI_01383 or daa:AKL17_2636.
- 4-methylthio 2-oxobutyrate + L-Glutamate ⇌ 2-Oxoglutarate + L-Methionine in the cytosol. 2-keto-4-methylthiobutyrate transamination (EC 2.6.1.5, 2.6.1.57), encoded by vpr:Vpar_1105 or mdv:C5Q96_00430.
- L-Cysteate + 2-Oxoglutarate ⇌ L-Glutamate + 3-Sulfopyruvate in the cytosol. L-Cysteate:2-oxoglutarate aminotransferase (EC 2.6.1.1), encoded by vpr:Vpar_0075.
- 3-Sulfinoalanine + 2-Oxoglutarate ⇌ 3-Sulfinopyruvate + L-Glutamate in the cytosol. 3-Sulfino-L-Alanine:2-Oxoglutarate Aminotransferase (EC 2.6.1.1), encoded by vpr:Vpar_0075.
- L-Glutamate + Mercaptopyruvate ⇌ 2-Oxoglutarate + L-Cysteine in the cytosol. CGT (EC 2.6.1.1, 2.6.1.3), encoded by vpr:Vpar_0075.
- H2O + L-Cysteine → NH3 + Pyruvate + H+ + H2S in the cytosol. L-Cysteine Hydrogen-Sulfide-Lyase (Deaminating; Pyruvate-Forming) (EC 4.1.99.1, 4.4.1.1, 4.4.1.28), encoded by mvu:Metvu_0638 or vpr:Vpar_0267 or vdn:NCTC11831_01883.
- H2S + O-Acetyl-L-homoserine → Acetate + Homocysteine in the cytosol. O-Acetyl-L-Homoserine:Hydrogen Sulfide S-(3-Amino-3-Carboxypropyl)Transferase (EC 2.5.1.49, 4.2.99.10), encoded by bko:CKF48_03020 or vpr:Vpar_0269.
- Homocysteine + 5-Methyltetrahydropteroyltri-L-glutamate → L-Methionine + Tetrahydropteroyltri-L-glutamate in the cytosol. 5-Methyltetrahydropteroyltriglutamate---Homocysteine S-Methyltransferase (EC 2.1.1.14), encoded by vpr:Vpar_0623.
- H2O + ATP + L-Methionine → Phosphate + PPi + S-Adenosyl-L-methionine + H+ in the cytosol. Methionine Adenosyltransferase (EC 2.5.1.6), encoded by vpr:Vpar_0845.
- S-Adenosyl-L-methionine + H+ → S-Adenosylmethioninamine + CO2 in the cytosol. Adenosylmethionine Decarboxylase (EC 4.1.1.50), encoded by vat:B7L28_05010 or vpr:Vpar_0438.
- Putrescine + S-Adenosylmethioninamine ⇌ Spermidine + H+ + 5-Methylthioadenosine in the cytosol. Putrescine Aminopropyltransferase (EC 2.5.1.16), encoded by vpr:Vpar_1369.
- Spermine + H+ + 5-Methylthioadenosine ⇌ Spermidine + S-Adenosylmethioninamine in the cytosol. S-Adenosylmethioninamine:Spermidine 3-Aminopropyltransferase (EC 2.5.1.16, 2.5.1.22), encoded by vpr:Vpar_1369.
- (2R)-3-Sulfolactate + NAD ⇌ 3-Sulfopyruvate + NADH + H+ in the cytosol. (R)-2-hydroxyacid:NAD+ oxidoreductase (EC 1.1.1.272, 1.1.1.337), encoded by rum:CK1_23260.
- methylthioribose-1-phosphate ⇌ methylthioribulose-1-phosphate in the cytosol. 5-Methylthio-5-deoxy-D-ribose-1-phosphate ketol-isomerase (EC 5.3.1.23), encoded by vpr:Vpar_0948.
- Succinyl-CoA + L-Homoserine → CoA + O-Succinyl-L-homoserine in the cytosol. Homoserine O-Succinyltransferase (EC 2.3.1.46), encoded by vpr:Vpar_0268.
- O-Succinyl-L-homoserine + H2O → Succinate + 2-Oxobutyrate + NH3 + H+ in the cytosol. METBALT-RXN (EC 2.5.1.48, 4.3.1.-), encoded by vpr:Vpar_0266 or mcb:Mycch_4083.
- Acetyl-CoA + L-Homoserine → CoA + O-Acetyl-L-homoserine in the cytosol. Acetyl-CoA:L-homoserine O-acetyltransferase (EC 2.3.1.31), encoded by vpr:Vpar_0268.
- methylthioribose-1-phosphate + Adenine → Phosphate + 5-Methylthioadenosine in the cytosol. S-Methyl-5'-Thioadenosine:Phosphate S-Methyl-5-Thio-Alpha-D-Ribosyl-Transferase (EC 2.4.2.28), encoded by vpr:Vpar_0949 or thep:DYI95_005460.
- 3-Mercaptolactate + NAD ⇌ NADH + H+ + Mercaptopyruvate in the cytosol. 3-Mercaptolactate:NAD+ oxidoreductase (EC 1.1.1.27), encoded by vpr:Vpar_0498.